SRR9206106.asm1 (Gibbons-Lab/2021_microbiome_course_data): Nicotinate and nicotinamide metabolism
Organism: an organism or community that the file does not name
3 reactions and 2 genes.
The model file names no subsystems; reactions are grouped by the subsystem or pathway that their identifiers have in BiGG, VMH, KEGG or MetaCyc, so a group may be only a fragment of its pathway.

1. L-aspartate oxidase, EC 1.4.1.21
   L-Aspartate + NAD+ → 2 H+ + Iminoaspartate + NADH  (cytosol)
   Genes: k141_44_62

2. L-aspartate oxidase, EC 1.4.1.21
   L-Aspartate + NADP+ → 2 H+ + Iminoaspartate + NADPH  (cytosol)
   Genes: k141_44_62

3. NAPRTase (rev), EC 2.4.2.11
   H+ + Nicotinate + 5-Phospho-alpha-D-ribose 1-diphosphate ⇌ Nicotinate D-ribonucleotide + Diphosphate  (cytosol)
   Genes: k141_85_316